AGORA 1.03 Odoribacter splanchnicus 1651/6, DSM 20712: Fructose and mannose metabolism
Organism: Odoribacter splanchnicus 1651/6, DSM 20712
8 reactions and 8 genes.

1. D-Fructose 1-Phosphate D-Glyceraldehyde-3-Phosphate-Lyase, EC 4.1.2.13
   D-Fructose 1-phosphate <=> Dihydroxyacetone phosphate + D-Glyceraldehyde  (cytosol)
   Genes: 709991.5.peg.3063

2. L-fuculose 1-phosphate aldolase, EC 4.1.2.17
   L-Fuculose 1-phosphate <=> Dihydroxyacetone phosphate + (S)-lactaldehyde  (cytosol)
   Genes: 709991.5.peg.269

3. Hexokinase (D-Mannose:ATP), EC 2.7.1.1, 2.7.1.7
   ATP + D-Mannose => ADP + H+ + D-Mannose 6-phosphate  (cytosol)

4. Mannose-6-Phosphate Isomerase, EC 5.3.1.8
   D-Mannose 6-phosphate <=> D-Fructose 6-phosphate  (cytosol)
   Genes: 709991.5.peg.3444

5. Phosphomannomutase, EC 5.4.2.8
   D-Mannose 1-phosphate <=> D-Mannose 6-phosphate  (cytosol)
   Genes: 709991.5.peg.1950

6. Mannose-1-Phosphate Guanylyltransferase (GDP), EC 2.7.7.22
   GDP + H+ + D-Mannose 1-phosphate => GDP-alpha-D-mannose(2-) + phosphate  (cytosol)
   Genes: 709991.5.peg.473 or 709991.5.peg.3567

7. xylose isomerase, EC 5.3.1.5
   D-glucose <=> D-Fructose  (cytosol)
   Genes: 709991.5.peg.663

8. Hexokinase (D-Fructose:ATP), EC 2.7.1.1, 2.7.1.4
   ATP + D-Fructose => ADP + D-Fructose 6-phosphate + H+  (cytosol)
   Genes: 709991.5.peg.589

Genes: 709991.5.peg.3063, 709991.5.peg.269, 709991.5.peg.589, 709991.5.peg.473, 709991.5.peg.3567, 709991.5.peg.3444, 709991.5.peg.1950, 709991.5.peg.663